Pyruvate metabolism in Homo sapiens
Subsystem of Generic genome-scale metabolic model of Homo sapiens (QuantitativeBiology/ai-hackathon-humangem), a genome-scale metabolic model of Homo sapiens. It holds 32 reactions and 44 genes.

1. Lactaldehyde Dehydrogenase, Mitochondrial (MAR01474), EC 1.2.1.3
   D-lactaldehyde + H2O + NAD+ -> D-lactate + 2 H+ + NADH  (mitochondria)
   Genes: ALDH18A1 or ALDH2 or ALDH5A1 or ALDH6A1 or ALDH1B1 or ALDH4A1
   Evidence: PMID 15987839, 2296157, 6487654
   KEGG R01735; MetaNetX MNXR101019

2. (R)-Lactate:ferricytochrome-c 2-oxidoreductase (MAR03859), EC 1.1.2.4
   D-lactate + 2 ferricytochrome C -> 2 ferrocytochrome C + 2 H+ + pyruvate  (mitochondria)
   Genes: LDHD
   Evidence: PMID 12127981, 30931947, 31638601, 38413804
   Rhea 13521; KEGG R00197

3. Pyruvate:carbon-dioxide ligase (ADP-forming) (MAR04143), EC 6.4.1.1
   ATP + HCO3- + pyruvate -> ADP + H+ + OAA + Pi  (mitochondria)
   Genes: PC
   Evidence: PMID 12437512, 7918683
   Rhea 20845, 20844; KEGG R00344; MetaNetX MNXR102391

4. GTP:oxaloacetate carboxy-lyase (adding GTP (MAR04103), EC 4.1.1.32
   GTP + OAA -> CO2 + GDP + PEP  (mitochondria)
   Genes: PCK2
   Evidence: PMID 11851336, 14505680, 728402, 8325643, 8645161
   Rhea 10389, 10388; KEGG R00431; MetaNetX MNXR188627

5. (S)-Lactate:NAD+ oxidoreductase (MAR04280), EC 1.1.1.27
   H+ + NADH + pyruvate <-> L-lactate + NAD+  (mitochondria)
   Genes: LDHB or LDHAL6B
   Evidence: PMID 9927705, 18253497, 27618187, 12042361
   Rhea 23444; KEGG R00703; MetaNetX MNXR101040
   Note: Mitochondrial LDH is contested: LDHB localises to the inner mitochondrial membrane and oxamate-sensitive lactate respiration was shown in HeLa mitochondria (PMID:27618187), but human vastus lateralis mitochondria had no LDH activity (PMID:12042361). The side of the inner membrane is not resolved.

6. Acetaldehyde:NAD+ oxidoreductase (MAR01568), EC 1.2.1.4, 1.2.1.5
   acetaldehyde + H2O + NAD+ -> acetate + 2 H+ + NADH  (cytosol)
   Genes: ALDH3B1 or ALDH3A1 or ALDH3B2 or ALDH1A3
   Evidence: PMID 11790142, 2060039, 2549038, 4387261, 8155713, 8328987
   Rhea 25295, 25294; KEGG R00710; MetaNetX MNXR95749

7. (S)-malate:NAD+ oxidoreductase (decarboxylating) (MAR04087), EC 1.1.1.38, 1.1.1.39
   malate + NAD+ -> CO2 + NADH + pyruvate  (mitochondria)
   Genes: ME2 or ME3
   Evidence: PMID 15989682, 16171388, 4407365, 4778267, 7757881, 8106447
   Rhea 12653; KEGG R00214; MetaNetX MNXR101446

8. (S)-Malate:NADP+ oxidoreductase(oxaloacetate-decarboxylating) (MAR04089), EC 1.1.1.38, 1.1.1.40
   malate + NADP+ -> CO2 + NADPH + pyruvate  (cytosol)
   Genes: RWDD2A or ME1
   Evidence: PMID 15989682, 16171388, 1935931, 4407365, 4778267, 7757881, 8106447
   Rhea 18253; KEGG R00216; MetaNetX MNXR101443

9. (S)-Malate:NADP+ oxidoreductase(oxaloacetate-decarboxylating) (MAR04091), EC 1.1.1.38, 1.1.1.40
   malate + NADP+ -> CO2 + NADPH + pyruvate  (mitochondria)
   Genes: ME2 or ME3
   Evidence: PMID 15989682, 16171388, 1935931, 4407365, 4778267, 7757881, 8106447
   Rhea 18253; KEGG R00216; MetaNetX MNXR101443

10. Acetyl-CoA hydrolase (MAR04093), EC 3.1.2.1
   acetyl-CoA + H2O -> acetate + CoA + H+  (cytosol)
   Genes: ACOT12
   Evidence: PMID 11322891, 12545200, 16951743, 34392, 6151837, 7696329
   Rhea 20290, 20289; KEGG R00227; MetaNetX MNXR190549

11. Acetyl-CoA hydrolase (MAR04095), EC 3.1.2.1
   acetyl-CoA + H2O -> acetate + CoA + H+  (mitochondria)
   Genes: ACOT12
   Evidence: PMID 11322891, 12545200, 16951743, 34392, 6151837, 7696329
   Rhea 20290, 20289; KEGG R00227; MetaNetX MNXR190549

12. GTP:oxaloacetate carboxy-lyase (adding GTP (MAR04101), EC 4.1.1.32
   GTP + OAA -> CO2 + GDP + PEP  (cytosol)
   Genes: PCK1
   Evidence: PMID 11851336, 14505680, 728402, 8325643, 8645161
   Rhea 10389, 10388; KEGG R00431; MetaNetX MNXR188627

13. CTP:pyruvate 2-O-phosphotransferase (MAR04193), EC 2.7.1.40
   CDP + H+ + PEP -> CTP + pyruvate  (cytosol)
   Genes: PKM or PKLR
   Evidence: PMID 1009117, 7154942
   Rhea 56954, 56952; KEGG R00572; MetaNetX MNXR188730

14. cytochrome P450 (acetone) (MAR08498), EC 1.14.14.1
   acetone + H+ + NADPH + O2 -> H2O + hydroxyacetone + NADP+  (cytosol)
   Genes: CYP2E1
   MetaNetX MNXR95423

15. cytochrome P450 (hydroxyacetone) (MAR08499), EC 1.14.14.1
   H+ + hydroxyacetone + NADPH + O2 -> 2 H2O + methylglyoxal + NADP+  (cytosol)
   Genes: CYP2E1
   MetaNetX MNXR95422

16. (R)-S-Lactoylglutathione methylglyoxal-lyase (isomerizing) (MAR03853), EC 4.4.1.5
   GSH + methylglyoxal -> (R)-S-lactoylglutathione  (cytosol)
   Genes: GLO1 or GLOD4
   Rhea 19071, 19069; KEGG R02530; MetaNetX MNXR100355

17. (R)-S-Lactoylglutathione hydrolase (MAR03857), EC 3.1.2.6
   (R)-S-lactoylglutathione + H2O -> D-lactate + GSH + H+  (cytosol)
   Genes: HAGH or HAGHL
   Rhea 25245; KEGG R01736; MetaNetX MNXR100353

18. (R)-Lactaldehyde:NAD+ oxidoreductase (glutathione-formylating) (MAR08502), EC 1.1.1.1
   (R)-S-lactoylglutathione + H+ + NADH <-> D-lactaldehyde + GSH + NAD+  (cytosol)
   Genes: ADHFE1 or ADH6 or ADH1A or ADH7 or ADH5 or ADH4 or ADH1C
   KEGG R03082; MetaNetX MNXR101009

19. (R)-Lactaldehyde:NAD+ 2-oxidoreductase (MAR08504), EC 1.2.1.3
   D-lactaldehyde + H2O + NAD+ -> D-lactate + 2 H+ + NADH  (cytosol)
   Genes: ALDH3A2 or ALDH2 or ALDH1B1 or ALDH9A1 or ALDH7A1
   KEGG R01735; MetaNetX MNXR101019

20. aldose reductase (D-lactaldehyde) (MAR08509), EC 1.1.1.21, 1.1.1.2
   D-lactaldehyde + H+ + NADPH -> NADP+ + propane-1,2-diol  (cytosol)
   Genes: AKR7A2 or AKR1B1 or AKR1A1
   MetaNetX MNXR129705

21. propane-1,2-diol oxidation (MAR08507)
   NAD+ + propane-1,2-diol -> D-lactaldehyde + H+ + NADH  (cytosol)
   Genes: ADHFE1 or ADH6 or PTGR3 or ADH1A or ADH7 or ADH5 or ADH4 or ADH1C

22. propane-1,2-diol oxidation (MAR08508)
   NAD+ + propane-1,2-diol -> H+ + lactaldehyde + NADH  (cytosol)
   Genes: ADHFE1 or ADH6 or PTGR3 or ADH1A or ADH7 or ADH5 or ADH4 or ADH1C
   MetaNetX MNXR95714

23. Propane-1,2-diol:NADP+ 1-oxidoreductase (MAR03855), EC 1.1.1.21
   H+ + lactaldehyde + NADPH -> NADP+ + propane-1,2-diol  (cytosol)
   Genes: AKR1B1 or AKR1B10
   KEGG R02577; MetaNetX MNXR147597

24. aldehyde dehydrogenase (NADP(+)) (lactaldehyde) (MAR08503), EC 1.2.1.4, 1.2.1.5
   H2O + lactaldehyde + NAD+ -> 2 H+ + L-lactate + NADH  (cytosol)
   Genes: ALDH3B1 or ALDH3A2 or ALDH3A1 or ALDH3B2 or ALDH9A1 or ALDH7A1
   MetaNetX MNXR101018

25. Lactaldehyde:NAD+ 1-oxidoreductase (MAR03854), EC 1.1.1.21
   H+ + methylglyoxal + NADH -> lactaldehyde + NAD+  (cytosol)
   Genes: AKR1B1 or AKR1B10
   KEGG R02531; MetaNetX MNXR152942

26. aldose reductase (methylglyoxal) (MAR08497), EC 1.1.1.21, 1.1.1.2
   H+ + methylglyoxal + NADPH -> hydroxyacetone + NADP+  (cytosol)
   Genes: AKR7A2 or AKR1B1 or AKR1A1
   Rhea 27988, 27986; KEGG R02528; MetaNetX MNXR95788

27. aldose reductase (hydroxyacetone) (MAR08500), EC 1.1.1.21, 1.1.1.2
   H+ + hydroxyacetone + NADPH -> NADP+ + propane-1,2-diol  (cytosol)
   Genes: AKR7A2 or AKR1B1 or AKR1A1
   MetaNetX MNXR129713

28. glyoxylate and hydroxypyruvate reductase (methylglyoxal) (MAR08501), EC 1.1.1.79, 1.1.1.81
   H+ + methylglyoxal + NADPH -> D-lactaldehyde + NADP+  (cytosol)
   Genes: GRHPR
   MetaNetX MNXR101007

29. aldehyde dehydrogenase (NAD(+)) (lactaldehyde) (MAR08506), EC 1.2.1.3
   H2O + lactaldehyde + NAD+ -> 2 H+ + L-lactate + NADH  (mitochondria)
   Genes: ALDH2 or ALDH1B1 or ALDH9A1 or ALDH7A1
   MetaNetX MNXR101018

30. (R)-S-Lactoylglutathione hydrolase (MAR08511), EC 3.1.2.6
   (R)-S-lactoylglutathione + H2O -> D-lactate + GSH + H+  (mitochondria)
   Genes: HAGH or HAGHL
   Rhea 25245; KEGG R01736; MetaNetX MNXR100353

31. glycerone-phosphate phosphate-lyase (methylglyoxal-forming) (MAR08516)
   DHAP -> methylglyoxal + Pi  (cytosol)
   Evidence: PMID 25709564
   Rhea 17938, 17937; KEGG R01016; MetaNetX MNXR101551

32. glycerone-phosphate phosphate-lyase (methylglyoxal-forming) (MAR08517), EC 4.2.3.3
   D-glyceraldehyde 3-phosphate -> methylglyoxal + Pi  (cytosol)
   MetaNetX MNXR206079